Pathway: 2-Oxocarboxylic acid metabolism - Chlamydia trachomatis B/Jali20/OT
KEGG pathway ctj01210
Organism: Chlamydia trachomatis B/Jali20/OT (Prokaryotes > Bacteria > Chlamydiota > Chlamydia)
Projected from a reference pathway through KEGG orthologs, so not all of it need apply to this organism.
Class: Pathway map

2-Oxocarboxylic acids, also called 2-oxo acids and alpha-keto acids, are the most elementary set of metabolites that includes pyruvate (2-oxopropanoate), 2-oxobutanoate, oxaloacetate (2-oxosuccinate) and 2-oxoglutarate. This diagram illustrates the architecture of chain extension and modification reaction modules for 2-oxocarboxylic acids. The chain extension module RM001 is a tricarboxylic pathway where acetyl-CoA derived carbon is used to extend the chain length by one. The chain modification modules RM002 (including RM032) and RM033, together with a reductive amination step (RC00006 or RC00036), generate basic and branched-chain amino acids, respectively. The modification module RM030 is used in the biosynthesis of glucosinolates, a class of plant secondary metabolites, for conversion to oxime followed by addition of thio-glucose moiety. Furthermore, the chain extension from 2-oxoadipate to 2-oxosuberate is followed by coenzyme B biosynthesis in methonogenic archaea.

Reactions
- L-Aspartate => 4-Phospho-L-aspartate. ATP + L-Aspartate <=> ADP + 4-Phospho-L-aspartate (R00480, EC 2.7.2.4). Catalysed by aspartate kinase: lysC (JALI_3601).
- 4-Phospho-L-aspartate => L-Aspartate 4-semialdehyde. L-Aspartate 4-semialdehyde + Orthophosphate + NADP+ <=> 4-Phospho-L-aspartate + NADPH + H+ (R02291, EC 1.2.1.11). Catalysed by aspartate-semialdehyde dehydrogenase: asd (JALI_3611).
- Links 2-Oxoglutarate + L-Phenylalanine and L-Glutamate + Phenylpyruvate. L-Phenylalanine + 2-Oxoglutarate <=> Phenylpyruvate + L-Glutamate (R00694, EC 2.6.1.1). Catalysed by aspartate aminotransferase: aspC (JALI_6411).
- Links 2-Oxoglutarate + L-Tyrosine and L-Glutamate + 3-(4-Hydroxyphenyl)pyruvate. L-Tyrosine + 2-Oxoglutarate <=> 3-(4-Hydroxyphenyl)pyruvate + L-Glutamate (R00734, EC 2.6.1.1). Catalysed by aspartate aminotransferase: aspC.
- 2-Oxoglutarate => Succinyl-CoA. 2-Oxoglutarate + CoA + NAD+ <=> Succinyl-CoA + CO2 + NADH + H+ (R08549, EC 1.2.1.105). Catalysed by 2-oxoglutarate dehydrogenase E1 component: sucA (JALI_0531); dihydrolipoyl dehydrogenase: lpdA (JALI_5601); 2-oxoglutarate dehydrogenase E2 component (dihydrolipoamide succinyltransferase): sucB (JALI_0541), sucB (JALI_3991).
- 2-Oxoadipate => Glutaryl-CoA. 2-Oxoadipate + CoA + NAD+ <=> Glutaryl-CoA + CO2 + NADH + H+ (R01933, EC 1.2.1.-). Catalysed by dihydrolipoyl dehydrogenase: lpdA; 2-oxoglutarate dehydrogenase E2 component (dihydrolipoamide succinyltransferase): sucB.
- Pyruvate => Acetyl-CoA. Pyruvate + CoA + NAD+ <=> Acetyl-CoA + CO2 + NADH + H+ (R00209, EC 1.2.1.104). Catalysed by pyruvate dehydrogenase E1 component subunit alpha: pdhA (JALI_2401); pyruvate dehydrogenase E1 component subunit beta: pdhB (JALI_2411); dihydrolipoyl dehydrogenase: lpdA; pyruvate dehydrogenase E2 component (dihydrolipoyllysine-residue acetyltransferase): pdhC (JALI_2421).
- 3-Methyl-2-oxobutanoic acid => 2-Methylpropanoyl-CoA. 3-Methyl-2-oxobutanoic acid + CoA + NAD+ <=> 2-Methylpropanoyl-CoA + CO2 + NADH + H+ (R01210, EC 1.2.1.25). Catalysed by dihydrolipoyl dehydrogenase: lpdA; 2-oxoisovalerate dehydrogenase E1 component: JALI_3381.
- (S)-3-Methyl-2-oxopentanoic acid => (S)-2-Methylbutanoyl-CoA. (S)-3-Methyl-2-oxopentanoic acid + CoA + NAD+ <=> (S)-2-Methylbutanoyl-CoA + CO2 + NADH + H+ (R03171, EC 1.2.1.25). Catalysed by dihydrolipoyl dehydrogenase: lpdA; 2-oxoisovalerate dehydrogenase E1 component: JALI_3381.
- Oxaloacetate <=> L-Aspartate. L-Aspartate + 2-Oxoglutarate <=> Oxaloacetate + L-Glutamate (R00355, EC 2.6.1.1). Catalysed by aspartate aminotransferase: aspC.
- 4-Methyl-2-oxopentanoate => 3-Methylbutanoyl-CoA. 4-Methyl-2-oxopentanoate + CoA + NAD+ <=> 3-Methylbutanoyl-CoA + CO2 + NADH + H+ (R01651, EC 1.2.1.25). Catalysed by dihydrolipoyl dehydrogenase: lpdA; 2-oxoisovalerate dehydrogenase E1 component: JALI_3381.

Modules complete in this genome
- Pyruvate oxidation, pyruvate => acetyl-CoA (M00307)
